AGORA2 Bacillus cereus VD048: Tyrosine metabolism
Organism: Bacillus cereus VD048
9 reactions and 46 genes.

1. 3, 4-Dihydroxyphenylethyleneglycol:NAD+ Oxidoreductase, EC 1.1.1.1
   3,4-Dihydroxymandelaldehyde + H+ + NADH <=> 3,4-Dihydroxyphenylethyleneglycol + NAD+  (cytosol)
   Genes: IIG_RS02615 or WP_002165322.1 or IIG_RS11185 or WP_002165894.1 or IIG_RS13270 or WP_002014240.1 or WP_002013180.1

2. 3-Maleylpyruvate cis-trans-isomerase
   Maleylpyruvate <=> 3-Fumarylpyruvate  (cytosol)
   Genes: WP_002011303.1 or WP_002012625.1 or WP_002011114.1

3. prephenate dehydrogenase, EC 1.3.1.12
   NAD+ + Prephenate => 3-(4-hydroxyphenyl)pyruvate + CO2 + NADH  (cytosol)
   Genes: 1053226.3.2031_15.peg

4. 4-Hydroxyphenylpyruvate:Oxygen Oxidoreductase, EC 1.13.11.27
   3-(4-hydroxyphenyl)pyruvate + O2 => CO2 + homogentisate  (cytosol)
   Genes: (IIG_RS28430 or WP_002124802.1) or (IIG_RS28430 or WP_002124802.1)

5. Homogentisate:Oxygen 1, 2-Oxidoreductase (Decyclizing), EC 1.13.11.5
   homogentisate + O2 => 4-maleylacetoacetate + H+  (cytosol)
   Genes: WP_002167132.1 or IIG_RS28420

6. 4-Hydroxyphenylpyruvate:oxygen oxidoreductase (decarboxylating)
   2 3-(4-hydroxyphenyl)pyruvate + O2 => 2 4-hydroxyphenylacetate + 2 CO2  (cytosol)
   Genes: WP_002012802.1

7. Tyrosine Transaminase, EC 2.6.1.1, 2.6.1.5, 2.6.1.57, 2.6.1.9
   2-Oxoglutarate + L-tyrosine <=> 3-(4-hydroxyphenyl)pyruvate + L-glutamate  (cytosol)
   Genes: 1053226.3.1180_21.peg or 1053226.3.1675_21.peg or 1053226.3.1918_21.peg or 1053226.3.2030_17_20.peg or 1053226.3.2030_17_20.peg or 1053226.3.2250_21.peg or 1053226.3.2304_21.peg or 1053226.3.2376_21.peg or 1053226.3.2386_21.peg or 1053226.3.2933_21.peg or 1053226.3.3351_16_21.peg or 1053226.3.3351_16_21.peg or 1053226.3.3380_17_20.peg or 1053226.3.3380_17_20.peg or 1053226.3.4848_21.peg or 1053226.3.4853_21.peg or 1053226.3.5164_21.peg or 1053226.3.5391_21.peg

8. PrephenateNADP+ oxidoreductase(decarboxylating), EC 1.3.1.13
   NADP+ + Prephenate => 3-(4-hydroxyphenyl)pyruvate + CO2 + NADPH  (cytosol)
   Genes: IIG_RS09960 or WP_002131144.1

9. ATP:[protein]-L-tyrosine O-phosphotransferase (receptor-type)
   ATP + H+ + Protein tyrosine <=> Protein Tyrosine Phosphate + ADP  (cytosol)
   Genes: WP_002009887.1 or WP_002166388.1 or WP_002166485.1 or WP_002010850.1 or WP_002014076.1 or WP_002165972.1 or WP_033710049.1 or WP_002011151.1 or WP_002165543.1 or WP_002128109.1 or WP_002015311.1 or WP_002164923.1 or WP_002125347.1